Organism: Bos taurus
Category: Metabolic

## Summary
A triglyceride (TG, triacylglycerol, TAG, or triacylglyceride) is an ester derived from glycerol and three fatty acids. Triglycerides are the main constituents of body fat in humans and other animals, as well as vegetable fat. They are also present in the blood to enable the bidirectional transference of adipose fat and blood glucose from the liver, and are a major component of human skin oils (Wikipedia). De novo biosynthesis of triglycerides is also known as the phosphatidic acid pathway, and it is mainly associated with the liver and adipose tissue. All membrane-localized enzymes are coloured dark green in the image. First, dihydroxyacetone phosphate (or glycerone phosphate) from glycolysis is used by the cytosolic enzyme glycerol-3-phosphate dehydrogenase [NAD(+)] to synthesize sn-glycerol 3-phosphate. Second, the mitochondrial outer membrane enzyme glycerol-3-phosphate acyltransferase esterifies an acyl-group to the sn-1 position of sn-glycerol 3-phosphate to form 1-acyl-sn-glycerol 3-phosphate (lysophosphatidic acid or LPA). The next three steps are localized to the endoplasmic reticulum membrane. The enzyme 1-acyl-sn-glycerol-3-phosphate acyltransferase converts LPA into phosphatidic acid (1,2-diacyl-sn-glycerol 3-phosphate) by esterifying an acyl-group to the sn-2 position of the glycerol backbone. Next, magnesium-dependent phosphatidate phosphatase catalyzes the conversion of phosphatidic acid into diacylglycerol. Last, the enzyme diacylglycerol O-acyltransferase synthesizes triacylglycerol from diacylglycerol and a fatty acyl-CoA.

## Proteins
Glycerol-3-phosphate dehydrogenase [NAD(+)], cytoplasmic (GPD1, Q5EA88); Dihydroxyacetone phosphate acyltransferase (GNPAT, A4IF87); Lipin 1 (LPIN1, E1BPE8); Diacylglycerol O-acyltransferase 1 (DGAT1, Q8MK44); 1-acyl-sn-glycerol-3-phosphate acyltransferase alpha (AGPAT1, Q95JH2)

## Metabolites
Coenzyme A; DG(10:0/17:0/0:0); Decanoyl-CoA; Dihydroxyacetone phosphate; Glycerol 3-phosphate; Heptadecanoyl-CoA; Hydrogen Ion; Isooctadecanoyl-CoA; LPA(10:0/0:0); NAD; NADH; PA(10:0/17:0); Phosphate; TG(10:0/17:0/i-18:0); Water

## Steps
1. NADH + Dihydroxyacetone phosphate + Hydrogen Ion => NAD + Glycerol 3-phosphate; catalyst: Glycerol-3-phosphate dehydrogenase [NAD(+)], cytoplasmic (GPD1)
2. Decanoyl-CoA + Glycerol 3-phosphate => Coenzyme A + LPA(10:0/0:0); catalyst: Dihydroxyacetone phosphate acyltransferase (GNPAT)
3. Transport: LPA(10:0/0:0) [Mitochondrial Outer Membrane] => LPA(10:0/0:0) [Endoplasmic Reticulum Membrane]
4. Heptadecanoyl-CoA + LPA(10:0/0:0) => Coenzyme A + PA(10:0/17:0); catalyst: 1-acyl-sn-glycerol-3-phosphate acyltransferase alpha (AGPAT1)
5. PA(10:0/17:0) + Water => DG(10:0/17:0/0:0) + Phosphate; catalyst: Lipin 1 (LPIN1)
6. DG(10:0/17:0/0:0) + Isooctadecanoyl-CoA => Coenzyme A + TG(10:0/17:0/i-18:0); catalyst: Diacylglycerol O-acyltransferase 1 (DGAT1)

## Linked pathways
Glycolysis via Dihydroxyacetone phosphate

Pathway: De Novo Triacylglycerol Biosynthesis TG(10:0/17:0/i-18:0) (SMP0108654, PW109696)